# D-Amino acid metabolism - Synechococcus sp. KORDI-52
KEGG pathway synd00470
Organism: Synechococcus sp. KORDI-52 (Prokaryotes > Bacteria > Cyanobacteriota > Synechococcus)
Derived from the reference map by orthology, which does not show that the pathway is active here.
Class: Metabolism > Metabolism of other amino acids

## Reactions
  L-Alanine <=> D-Alanine (R00401, EC 5.1.1.1). Catalysed by alanine racemase: KR52_00705.
  D-Alanine => D-Alanyl-D-alanine. ATP + 2 D-Alanine <=> ADP + Orthophosphate + D-Alanyl-D-alanine (R01150, EC 6.3.2.4). Catalysed by D-alanine-D-alanine ligase: KR52_12700.
  D-Glutamine => D-Glutamate. D-Glutamine + H2O <=> D-Glutamate + Ammonia (R01579, EC 3.5.1.2). Catalysed by phosphoribosylformylglycinamidine synthase subunit PurQ / glutaminase: KR52_07070.
  D-Glutamate => UDP-N-acetylmuramoyl-L-alanyl-D-glutamate. ATP + UDP-N-acetylmuramoyl-L-alanine + D-Glutamate <=> ADP + Orthophosphate + UDP-N-acetylmuramoyl-L-alanyl-D-glutamate (R02783, EC 6.3.2.9). Catalysed by UDP-N-acetylmuramoylalanine--D-glutamate ligase: KR52_05315.
  D-Glutamate => N-Acetyl-D-glutamate. D-Glutamate + Acetyl-CoA <=> N-Acetyl-D-glutamate + CoA (R13096, EC 2.3.1.-). Catalysed by D-glutamate N-acetyltransferase: KR52_12685.
  N-Acetyl-D-glutamate <=> N-Acetyl-L-glutamate (R13097, EC 5.1.1.25). Catalysed by L-Ala-D/L-Glu epimerase / N-acetyl-D-glutamate racemase: KR52_12690.
  L-Glutamate <=> D-Glutamate (R00260, EC 5.1.1.3). Catalysed by glutamate racemase: KR52_10955.
  LL-2,6-Diaminoheptanedioate <=> meso-2,6-Diaminoheptanedioate (R02735, EC 5.1.1.7). Catalysed by diaminopimelate epimerase: KR52_09635.
  meso-2,6-Diaminoheptanedioate => L-Lysine. meso-2,6-Diaminoheptanedioate <=> L-Lysine + CO2 (R00451, EC 4.1.1.20). Catalysed by diaminopimelate decarboxylase: KR52_08075.
